Drug metabolism in Staphylococcus aureus subsp aureus 21178
Subsystem of AGORA2 Staphylococcus aureus subsp aureus 21178, a genome-scale metabolic model of Staphylococcus aureus subsp aureus 21178, version 2.01. It holds 7 reactions and 4 genes.

1. 5-aminosalicylic acid acetylation
   5-Aminosalicylic Acid (Mesalamine) [extracellular space] + Acetyl-CoA [cytosol] -> N-Acetyl-5-Aminosalicylic Acid [extracellular space] + Coenzyme A [cytosol]
   Genes: 904724.3.1566_49.peg

2. Glycerone Phosphate Phosphohydrolase (Fostamatinib)
   O2 [extracellular space] + R788 (Fostamatinib) [extracellular space] -> Carbon dioxide [extracellular space] + proton [cytosol] + hydrogenphosphate [cytosol] + R406 [extracellular space]
   Genes: 904724.3.1492.peg

3. Chloramphenicol Microbiota nitroreduction
   Chloramphenicol + proton + Nicotinamide adenine dinucleotide phosphate - reduced <-> Water + Nicotinamide adenine dinucleotide phosphate + Nitrosochloramphenicol  (cytosol)
   Genes: 904724.3.999.peg

4. Clonazepam Microbiota nitroreduction
   Clonazepam + 3 proton + 3 Nicotinamide adenine dinucleotide phosphate - reduced <-> 7-Aminoclonazepam + 2 Water + 3 Nicotinamide adenine dinucleotide phosphate  (cytosol)
   Genes: 904724.3.999.peg

5. Cytidine Deaminase (Gemcitabine)
   Gemcitabine + Water + proton -> 2,2-Difluorodeoxyuridine + Ammonium  (cytosol)
   Genes: 904724.3.92.peg

6. 5-aminosalicylic acid acetylation
   Acetyl-CoA [cytosol] + Isoniazid [extracellular space] <-> N-Acetylisoniazid [extracellular space] + Coenzyme A [cytosol]
   Genes: 904724.3.1566_49.peg

7. Nitrazepam Microbiota nitroreduction
   3 proton + 3 Nicotinamide adenine dinucleotide phosphate - reduced + Nitrazepam, Benzalin, Neozepam <-> 7-Amino Nitrozepam + 2 Water + 3 Nicotinamide adenine dinucleotide phosphate  (cytosol)
   Genes: 904724.3.999.peg